1382924.3 (emmamglass/Bacterial_Pathogens_GENRE_Database): Folate biosynthesis
Organism: Helicobacter pylori oki422
19 reactions and 15 genes.
The model file names no subsystems; reactions are grouped by the subsystem or pathway that their identifiers have in BiGG, VMH, KEGG or MetaCyc, so a group may be only a fragment of its pathway.
Identifiers like hpyb:HPOKI102_03820 are KEGG genes, often of other species, which seem to stand in for this genome's matching genes.

- 2-amino-4-oxo-4,7-dihydro-3H-pyrrolo[2,3-d]pyrimidine-5-carboxylate + ATP + NH3 -> 7-Cyano-7-deazaguanine + H2O + ADP + Phosphate + H+ in the cytosol. 7-carboxy-7-carbaguanine:ammonia ligase (ADP-forming) (EC 6.3.4.20), encoded by hpyb:HPOKI102_03820.
- 2 NADP + Base Q <-> 7-Cyano-7-deazaguanine + 2 NADPH + 3 H+ in the cytosol. 7-Aminomethyl-7-Carbaguanine:Nadp+ Oxidoreductase (EC 1.7.1.13), encoded by hpyb:HPOKI102_00295.
- H2O + GTP -> Formamidopyrimidine nucleoside triphosphate + H+ in the cytosol. Gtp 8,9-Hydrolase (EC 3.5.4.16), encoded by wsu:WS2117 or hpyf:HPOKI422_05050 or hpyf:HPOKI422_04860.
- H2O + Formamidopyrimidine nucleoside triphosphate <-> 2,5-Diaminopyrimidine nucleoside triphosphate + Formate + H+ in the cytosol. Formamidopyrimidine Nucleoside Triphosphate Amidohydrolase (EC 3.5.4.16), encoded by wsu:WS2117 or hpyf:HPOKI422_05050 or hpyf:HPOKI422_04860.
- 2,5-Diaminopyrimidine nucleoside triphosphate <-> 2,5-Diamino-6-(5'-triphosphoryl-3',4'-trihydroxy-2'-oxopentyl)- amino-4-oxopyrimidine in the cytosol. 2,5-Diaminopyrimidine Nucleoside Triphosphate Mutase (EC 3.5.4.16), encoded by wsu:WS2117 or hpyf:HPOKI422_05050 or hpyf:HPOKI422_04860.
- 2,5-Diamino-6-(5'-triphosphoryl-3',4'-trihydroxy-2'-oxopentyl)- amino-4-oxopyrimidine -> 7,8-Dihydroneopterin 3'-triphosphate + H2O in the cytosol. 2-Amino-4-Hydroxy-6-(Erythro-1,2,3-Trihydroxypropyl) Dihydropteridine Triphosphate Hydrolase (EC 3.5.4.16), encoded by wsu:WS2117 or hpyf:HPOKI422_05050 or hpyf:HPOKI422_04860.
- H2O + 7,8-Dihydroneopterin 3'-triphosphate -> Dihydroneopterin phosphate + PPi + H+ in the cytosol. Dihydroneopterin triphosphate pyrophosphatase (EC 3.6.1.-, 3.6.1.67), encoded by rev:HUE57_15185.
- 7,8-Dihydroneopterin 3'-triphosphate <-> Triphosphate + 6-Pyruvoyltetrahydropterin in the cytosol. 2-Amino-4-Hydroxy-6-(Erythro-1,2,3-Trihydroxypropyl) Dihydropteridine Triphosphate Lyase (EC 4.2.3.12), encoded by hpyc:HPOKI112_04905 or hpye:HPOKI154_00385.
- H2O + 7,8-Dihydroneopterin 3'-triphosphate <-> 2-amino-4-oxo-3,4,5,6,7,8-hexahydropteridine-6-carboxylate + H+ + Acetaldehyde + Triphosphate in the cytosol. 7,8-Dihydroneopterin 3'-Triphosphate Acetaldehyde-Lyase (6-Carboxy-5,6,7,8-Tetrahydropterin And Triphosphate-Forming) (EC 4.1.2.50), encoded by hpyc:HPOKI112_04905 or hpye:HPOKI154_00385.
- H2O + GTP -> 8-amino-2,12,12-trihydroxy-4,4a,5a,6,9,10,11,11a,12,12a-decahydro-[1,3,2]dioxaphosphinino[4',5':5,6]pyrano[3,2-g]pteridine 2-oxide + PPi + H+ in the cytosol. Molybdenum Cofactor Biosynthesis Protein 1 (EC 4.1.99.18), encoded by hpyb:HPOKI102_03200 or tpe:Tpen_0597.
- L-Glutamine + Chorismate <-> ADC + L-Glutamate in the cytosol. Aminodeoxychorismate Synthase (EC 2.6.1.85), encoded by hpyf:HPOKI422_01760.
- ATP + L-Glutamate + Tetrahydrofolate <-> THF-L-glutamate + ADP + Phosphate + H+ in the cytosol. Folylpolyglutamate synthase (EC 6.3.2.17), encoded by hpyc:HPOKI112_07955.
- ATP + L-Glutamate <-> ADP + Phosphate + THF-L-glutamate in the cytosol. Tetrahydrofolyl-[Glu](n):L-glutamate gamma-ligase (ADP-forming) (EC 6.3.2.17), encoded by hpyc:HPOKI112_07955.
- ATP + L-Glutamate + Dihydropteroate -> Dihydrofolate + ADP + Phosphate + H+ in the cytosol. 7,8-dihydrofolate synthetase (EC 6.3.2.12, 6.3.2.17), encoded by hpyc:HPOKI112_07955.
- ADC -> ABEE + Pyruvate + H+ in the cytosol. Aminodeoxychorismate Lyase (EC 4.1.3.38), encoded by hpyf:HPOKI422_01760.
- 2-Amino-4-hydroxy-6-hydroxymethyl-7-8-dihydropteridinediphosphate + ABEE -> Dihydropteroate + PPi in the cytosol. (2-amino-4-hydroxy-7,8-dihydropteridin-6-yl)methyl-diphosphate:4-aminobenzoate 2-amino-4-hydroxydihydropteridine-6-methenyltransferase (EC 2.5.1.15), encoded by hpyb:HPOKI102_06535.
- ABEE + 6-hydroxymethyl dihydropterin <-> H2O + Dihydropteroate in the cytosol. 2-Amino-4-hydroxy-6-hydroxymethyl-7,8-dihydropteridine:4- (EC 2.5.1.15), encoded by hpyb:HPOKI102_06535.
- Dihydroneopterin <-> Glycolaldehyde + 6-hydroxymethyl dihydropterin in the cytosol. Dihydroneopterin Aldolase (EC 4.1.2.25), encoded by hpyb:HPOKI102_07630.
- ATP + 6-hydroxymethyl dihydropterin <-> AMP + 2 H+ + 2-Amino-4-hydroxy-6-hydroxymethyl-7-8-dihydropteridinediphosphate in the cytosol. 2-amino-4-hydroxy-6-hydroxymethyldihydropteridine diphosphokinase (EC 2.7.6.3), encoded by hpyf:HPOKI422_02350.

Genes: hpyb:HPOKI102_03820, wsu:WS2117, hpyf:HPOKI422_05050, hpyf:HPOKI422_04860, rev:HUE57_15185, hpyb:HPOKI102_00295, hpyb:HPOKI102_03200, tpe:Tpen_0597, hpyf:HPOKI422_01760, hpyb:HPOKI102_07630, hpyb:HPOKI102_06535, hpyc:HPOKI112_04905, hpye:HPOKI154_00385, hpyc:HPOKI112_07955, hpyf:HPOKI422_02350